Lactobacillus acetotolerans strain UBA5490 (Tjmoutinho/Lactobacillus): Glycine, serine and threonine metabolism
Organism: Lactobacillus acetotolerans
7 reactions and 3 genes.
The model file names no subsystems; reactions are grouped by the subsystem or pathway that their identifiers have in BiGG, VMH, KEGG or MetaCyc, so a group may be only a fragment of its pathway.

- ATP + Glycerate <-> ADP + H+ + 3-Phosphoglycerate in the cytosol. ATP:(R)-glycerate 3-phosphotransferase (EC 2.7.1.31), encoded by 1600_._24_._peg_._711.
- H2O + Glycine + 5-10-Methylenetetrahydrofolate <-> L-Serine + Tetrahydrofolate in the cytosol. 5,10-Methylenetetrahydrofolate:glycine hydroxymethyltransferase (EC 2.1.2.1), encoded by 1600_._24_._peg_._524.
- NADP + Glycerate <-> NADPH + H+ + Hydroxypyruvate in the cytosol. D-Glycerate:NADP+ 2-oxidoreductase (EC 1.1.1.79, 1.1.1.81), encoded by 1600_._24_._peg_._679 or 1600_._24_._peg_._679.
- NAD + Glycerate <-> NADH + H+ + Hydroxypyruvate in the cytosol. D-Glycerate:NAD+ 2-oxidoreductase (EC 1.1.1.26, 1.1.1.29, 1.1.1.81), encoded by 1600_._24_._peg_._679 or 1600_._24_._peg_._679 or 1600_._24_._peg_._679.
- NAD + 1-Aminopropan-2-ol -> NADH + H+ + Aminoacetone in the cytosol. (R)-1-Aminopropan-2-ol:NAD+ oxidoreductase (EC 1.1.1.75), no gene assigned.
- H2O + O2 + Aminoacetone -> NH3 + H2O2 + 2-Oxopropanal in the cytosol. Aminoacetone:oxygen oxidoreductase(deaminating)(flavin-containing) (EC 1.4.3.21, 1.4.3.4), no gene assigned.
- Glycine + Acetaldehyde -> L-Threonine in the cytosol. L-threonine acetaldehyde-lyase (glycine-forming) (EC 4.1.2.5), no gene assigned.

Genes: 1600_._24_._peg_._711, 1600_._24_._peg_._524, 1600_._24_._peg_._679